# Povidone Drug Metabolism Pathway (SMP0145380, PW147048)

Organism: Homo sapiens
Category: Metabolite Pathway / Metabolic